De Novo Triacylglycerol Biosynthesis TG(22:2(13Z,16Z)/16:1(9Z)/22:2(13Z,16Z)) (SMP0025047, PW025922)

Organism: Homo sapiens
Category: Metabolic

Description:
A triglyceride (TG, triacylglycerol, TAG, or triacylglyceride) is an ester derived from glycerol and three fatty acids. Triglycerides are the main constituents of body fat in humans and other animals, as well as vegetable fat. They are also present in the blood to enable the bidirectional transference of adipose fat and blood glucose from the liver, and are a major component of human skin oils. (Wikipedia) De novo biosynthesis of triglycerides is also known as the phosphatidic acid pathway, and it is mainly associated with the liver and adipose tissue. All membrane-localized enzymes are coloured dark green in the image. First, dihydroxyacetone phosphate (or glycerone phosphate) from glycolysis is used by the cytosolic enzyme glycerol-3-phosphate dehydrogenase [NAD(+)] to synthesize sn-glycerol 3-phosphate. Second, the mitochondrial outer membrane enzyme glycerol-3-phosphate acyltransferase esterifies an acyl-group to the sn-1 position of sn-glycerol 3-phosphate to form 1-acyl-sn-glycerol 3-phosphate (lysophosphatidic acid or LPA). The next three steps are localized to the endoplasmic reticulum membrane. The enzyme 1-acyl-sn-glycerol-3-phosphate acyltransferase converts LPA into phosphatidic acid (1,2-diacyl-sn-glycerol 3-phosphate) by esterifying an acyl-group to the sn-2 position of the glycerol backbone. Next, magnesium-dependent phosphatidate phosphatase catalyzes the conversion of phosphatidic acid into diacylglycerol. Last, the enzyme diacylglycerol O-acyltransferase synthesizes triacylglycerol from diacylglycerol and a fatty acyl-CoA.

Proteins:
Glycerol-3-phosphate acyltransferase 1, mitochondrial (GPAM, Q9HCL2); Glycerol-3-phosphate dehydrogenase [NAD(+)], cytoplasmic (GPD1, P21695); 1-acyl-sn-glycerol-3-phosphate acyltransferase alpha (AGPAT1, Q99943); Diacylglycerol O-acyltransferase 1 (DGAT1, O75907); Phosphatidate phosphatase LPIN1 (LPIN1, Q14693)

Metabolites:
Coenzyme A; DG(22:2(13Z,16Z)/16:1(9Z)/0:0); Dihydroxyacetone phosphate; Docosadienoyl-CoA; Glycerol 3-phosphate; Hydrogen Ion; LPA(22:2(13Z,16Z)/0:0); NAD; NADH; PA(22:2(13Z,16Z)/16:1(9Z)); Palmitoleyl-CoA; Phosphate; TG(22:2(13Z,16Z)/16:1(9Z)/22:2(13Z,16Z)); Water

Reactions:
1. NADH + Dihydroxyacetone phosphate + Hydrogen Ion => NAD + Glycerol 3-phosphate; catalyst: Glycerol-3-phosphate dehydrogenase [NAD(+)], cytoplasmic (GPD1)
2. Docosadienoyl-CoA + Glycerol 3-phosphate => Coenzyme A + LPA(22:2(13Z,16Z)/0:0); catalyst: Glycerol-3-phosphate acyltransferase 1, mitochondrial (GPAM)
3. LPA(22:2(13Z,16Z)/0:0) + Palmitoleyl-CoA => Coenzyme A + PA(22:2(13Z,16Z)/16:1(9Z)); catalyst: 1-acyl-sn-glycerol-3-phosphate acyltransferase alpha (AGPAT1)
4. Water + PA(22:2(13Z,16Z)/16:1(9Z)) => Phosphate + DG(22:2(13Z,16Z)/16:1(9Z)/0:0); catalyst: Phosphatidate phosphatase LPIN1 (LPIN1)
5. Docosadienoyl-CoA + DG(22:2(13Z,16Z)/16:1(9Z)/0:0) => Coenzyme A + TG(22:2(13Z,16Z)/16:1(9Z)/22:2(13Z,16Z)); catalyst: Diacylglycerol O-acyltransferase 1 (DGAT1)

Linked pathways:
Glycolysis via Dihydroxyacetone phosphate

References:
PMID 18238778, PMID 21873652, PMID 16214399, PMID 8944226, PMID 24549054, PMID 7772607, PMID 14702039, PMID 17974005